Porphyrin and chlorophyll metabolism in Gardnerella vaginalis JCP8481A
Subsystem of 1261069.4 (emmamglass/bacterialvaginosis_interactions), a genome-scale metabolic model of Gardnerella vaginalis JCP8481A. It holds 8 reactions and 10 genes.
The model file names no subsystems; reactions are grouped by the subsystem or pathway that their identifiers have in BiGG, VMH, KEGG or MetaCyc, so a group may be only a fragment of its pathway.
The model names genes by KEGG entries, such as sth:STH483. These are probably homologs, not this organism's own genes.

1. Coproporphyrinogen-Iii:S-Adenosyl-L-Methionine Oxidoreductase(Decarboxylating) (rxn32318_c), EC 1.3.98.3, 1.3.99.22
   2 S-Adenosyl-L-methionine + CoproporphyrinogenIII ⇌ 2 CO2 + 2 L-Methionine + ProtoporphyrinogenIX + 2 5'-Deoxyadenosine  (cytosol)
   Genes: sth:STH483

2. Protoporphyrinogen Oxidase (rxn20627_c), EC 1.3.3.4
   3 O2 + ProtoporphyrinogenIX ⇌ 3 H2O2 + Protoporphyrin  (cytosol)

3. Magnesium-protoporphyrin IX chelatase (rxn38539_c), EC 6.6.1.1
   Mg + Protoporphyrin + H2O + ATP ⇌ Mg-protoporphyrin IX + ADP + Phosphate + 3 H+  (cytosol)
   Genes: mka:MK0192 or ssan:NX02_18490

4. (S)-4-Amino-5-oxopentanoate 4,5-aminomutase (rxn38136_c), EC 5.4.3.8
   L-Glutamate1-semialdehyde ⇌ 5-Aminolevulinate  (cytosol)
   Genes: ckp:ckrop_1905

5. adenosylcobyric acid synthase (glutamine-hydrolysing) (rxn03540_c), EC 6.3.5.10
   Adenosyl cobyrinate diamide + 4 H2O + 4 ATP + 4 L-Glutamine ⇌ Adenosylcobyric acid + 4 ADP + 4 Phosphate + 4 L-Glutamate + 4 H+  (cytosol)
   Genes: dor:Desor_2793

6. S-Adenosyl-L-Methionine:Cobalt-Precorrin-5B (C1)-Methyltransferase (rxn07587_c), EC 2.1.1.195
   Cobalt-precorrin 5B + S-Adenosyl-L-methionine ⇌ Cobalt-precorrin 6 + S-Adenosyl-homocysteine + H+  (cytosol)
   Genes: fpr:FP2_02770 or pth:PTH_0951 or fpra:CG447_11805

7. Anaerobic Cobalt Chelatase (rxn37661_c), EC 4.99.1.3
   Co2+ + Sirohydrochlorin ⇌ Cobalt-precorrin 2 + 2 H+  (cytosol)
   Genes: kal:KALB_1452

8. alpha-ribazole 5-phosphate phosphatase (rxn03150_c), EC 3.1.3.73
   alpha-Ribazole 5'-phosphate + H2O → alpha-Ribazole + Phosphate  (cytosol)
   Genes: cjk:jk0669